Fischerella-sp-NIES-3754 (paromita98/RECONSTRUCTION-OF-GENOME-SCALE-METABOLIC-MODEL): acrylate degradation II
Organism: an organism or community that the file does not name
4 reactions and 1 gene.

1. Propanoate:CoA ligase (AMP-forming) (rxn00674_c0), EC 6.2.1.17
   ATP + CoA + Propionate -> PPi + H+ + AMP + Propionyl-CoA  (cytosol)
   Genes: NZ_AP017305_1_3701636_3703501
   KEGG R00925; MetaNetX MNXR106753

2. ATP:propanoate adenylyltransferase (rxn00986_c0), EC 6.2.1.17
   ATP + Propionate -> PPi + Propionyladenylate  (cytosol)
   Genes: NZ_AP017305_1_3701636_3703501
   KEGG R01354; MetaNetX MNXR106947

3. Propionyladenylate:CoA propionyltransferase (rxn00675_c0), EC 6.2.1.17
   CoA + Propionyladenylate -> H+ + AMP + Propionyl-CoA  (cytosol)
   Genes: NZ_AP017305_1_3701636_3703501
   KEGG R00926; MetaNetX MNXR106754

4. 3-Hydroxypropionyl-CoA hydro-lyase (rxn02181_c0), EC 4.2.1.116
   3-Hydroxypropanoyl-CoA <-> H2O + Acrylyl-CoA  (cytosol)
   KEGG R03045; MetaNetX MNXR100691